Lysine biosynthesis in Helicobacter pullorum MIT 98 5489
Subsystem of EMBL GEMs Helicobacter pullorum MIT 98 5489, a genome-scale metabolic model of Helicobacter pullorum MIT 98 5489. It holds 3 reactions and 2 genes.
The model file names no subsystems; reactions are grouped by the subsystem or pathway that their identifiers have in BiGG, VMH, KEGG or MetaCyc, so a group may be only a fragment of its pathway.

reaction | equation | compartment | EC | gene rule | PMID
THPAT: L-2,3,4,5-tetrahydrodipicolinate N2-acetyltransferase | Acetyl-CoA + H2O + 2,3,4,5-Tetrahydrodipicolinate → Coenzyme A + N-Acetyl-L-2-amino-6-oxopimelate | cytosol | 2.3.1.89 | WP_005022513.1 | -
ADAPAT: E N-acetyl-L,L-diaminopimelate aminotransferase | L-Glutamate + N-Acetyl-L-2-amino-6-oxopimelate ⇌ 2-Oxoglutarate + N6-Acetyl-LL-2,6-diaminoheptanedioate | cytosol | 2.6.1.- | WP_005021300.1 | -
DAPDA: N-acetyl-L,L-diaminopimelate deacetylase | H2O + N6-Acetyl-LL-2,6-diaminoheptanedioate ⇌ LL-2,6-Diaminoheptanedioate + Acetate | cytosol | 3.5.1.47 | - | -